One subsystem of 749219.3 (emmamglass/PATHGENN), a genome-scale metabolic model of Moraxella catarrhalis RH4: 20 reactions and 30 genes.
The model file names no subsystems; reactions are grouped by the subsystem or pathway that their identifiers have in BiGG, VMH, KEGG or MetaCyc, so a group may be only a fragment of its pathway.
Identifiers like bmu:Bmul_5179 are KEGG genes, often of other species, which seem to stand in for this genome's matching genes.

1. ALCOHOL-DEHYDROG-RXN, EC 1.1.1.1, 1.1.1.71
   Ethanol + NAD <=> Acetaldehyde + NADH + H+  (cytosol)
   Genes: bmu:Bmul_5179 or ptb:DER53_04130 or mct:MCR_0444

2. Aldehyde Dehydrogenase, Putative / Antiquitin, Putative, EC 1.2.1.3, 1.2.1.4, 1.2.1.5
   H2O + NADP + Acetaldehyde <=> NADPH + Acetate + 2 H+  (cytosol)
   Genes: mboi:DQF64_03880 or mct:MCR_0557

3. Aldehyde Dehydrogenase, Putative (Aldh), EC 1.2.1.3, 1.2.1.5
   H2O + NAD + Acetaldehyde <=> NADH + Acetate + 2 H+  (cytosol)
   Genes: sld:T261_0279

4. DIHYDLIPACETRANS-RXN, EC 2.3.1.12
   Dihydrolipoamide + Acetyl-CoA <=> S-Acetyldihydrolipoamide + CoA  (cytosol)
   Genes: mct:MCR_0893

5. 2-(alpha-Hydroxyethyl)thiamine diphosphate:lipoamide, EC 1.2.4.1
   Lipoamide + 2-Hydroxyethyl-ThPP <=> TPP + S-Acetyldihydrolipoamide  (cytosol)
   Genes: mct:MCR_0892

6. pyruvate dehydrogenase E1 component alpha subunit, EC 1.2.4.1, 2.2.1.6, 4.1.1.1
   Pyruvate + TPP + H+ => CO2 + 2-Hydroxyethyl-ThPP  (cytosol)
   Genes: mct:MCR_1548 or mct:MCR_0892 or rub:GBA63_11955 or mct:MCR_1547

7. Itp:Oxaloacetate Carboxy-Lyase (Adding Itp; Phosphoenolpyruvate-Forming), EC 4.1.1.32
   Oxaloacetate + ITP => Phosphoenolpyruvate + IDP + CO2  (cytosol)
   Genes: mct:MCR_1001 or tbz:BK011_03200

8. Gtp:Oxaloacetate Carboxy-Lyase (Adding Gtp;Phosphoenolpyruvate-Forming), EC 4.1.1.32
   Oxaloacetate + GTP <=> CO2 + GDP + Phosphoenolpyruvate  (cytosol)
   Genes: mct:MCR_1001 or tbz:BK011_03200

9. 14-3-2-protein, EC 4.2.1.11
   2-Phospho-D-glycerate <=> H2O + Phosphoenolpyruvate  (cytosol)
   Genes: mct:MCR_1317

10. 3-PGK, EC 2.7.2.3
   3-Phosphoglycerate + ATP <=> 1,3-Bisphospho-D-glycerate + ADP  (cytosol)
   Genes: mct:MCR_1030

11. 3-phosphoglyceraldehyde dehydrogenase, EC 1.2.1.12, 1.2.1.59
   NAD + Phosphate + Glyceraldehyde3-phosphate <=> NADH + H+ + 1,3-Bisphospho-D-glycerate  (cytosol)
   Genes: mct:MCR_1222 or mct:MCR_0663

12. 2-Phospho-D-glycerate 2,3-phosphomutase, EC 5.4.2.1, 5.4.2.11, 5.4.2.12
   3-Phosphoglycerate <=> 2-Phospho-D-glycerate  (cytosol)
   Genes: mct:MCR_0820 or mct:MCR_1064 or lai:LAC30SC_05750 or noz:DMB37_07705

13. RXN-6182, EC 5.3.1.9
   6-O-phosphonato-alpha-D-glucopyranose <=> 6-O-phosphonato-beta-D-fructofuranose  (cytosol)
   Genes: mct:MCR_1808

14. D-fructose 1,6-diphosphatase, EC 3.1.3.11
   1,6-di-O-phosphonato-beta-D-fructofuranose + H2O <=> Phosphate + 6-O-phosphonato-beta-D-fructofuranose  (cytosol)
   Genes: mct:MCR_0403

15. Enzyme N6-(Dihydrolipoyl)Lysine:Nad+ Oxidoreductase; Dihydrolipoyl Dehydrogenase, EC 1.8.1.4
   NAD + Dihydrolipoamide-E <=> NADH + H+ + Enzyme N6-(lipoyl)lysine  (cytosol)
   Genes: lte:JMUB4039_0651 or mct:MCR_0073

16. Phosphoglucomutase, EC 5.4.2.2, 5.4.2.5
   Glucose-1-phosphate <=> D-glucose-6-phosphate  (cytosol)
   Genes: stur:STURON_00823

17. Glucose-6-Phosphate Isomerase, EC 5.1.3.15, 5.3.1.9
   D-glucose-6-phosphate <=> beta-D-Glucose 6-phosphate  (cytosol)
   Genes: sacz:AOT14_00440 or mct:MCR_1808 or psuw:WQ53_08320

18. Glucose-6-Phosphate Isomerase, EC 5.3.1.9
   beta-D-Glucose 6-phosphate <=> D-fructose-6-phosphate  (cytosol)
   Genes: mct:MCR_1808

19. 1,6-Diphosphofructose aldolase, EC 4.1.2.13
   1,6-di-O-phosphonato-beta-D-fructofuranose <=> Glycerone-phosphate + Glyceraldehyde3-phosphate  (cytosol)
   Genes: mct:MCR_1028

20. Triosephosphate Isomerase, EC 5.3.1.1
   Glyceraldehyde3-phosphate <=> Glycerone-phosphate  (cytosol)
   Genes: mct:MCR_1772

Genes: bmu:Bmul_5179, ptb:DER53_04130, mct:MCR_0444, mct:MCR_1548, mct:MCR_0892, rub:GBA63_11955, mct:MCR_1547, mct:MCR_0893, mct:MCR_1001, tbz:BK011_03200, mct:MCR_1030, mct:MCR_1772, mct:MCR_0820, mct:MCR_1064, lai:LAC30SC_05750, noz:DMB37_07705, mct:MCR_1222, mct:MCR_0663, mct:MCR_1317, sacz:AOT14_00440, mct:MCR_1808, psuw:WQ53_08320, mboi:DQF64_03880, mct:MCR_0557, mct:MCR_0403, sld:T261_0279, lte:JMUB4039_0651, mct:MCR_0073, stur:STURON_00823, mct:MCR_1028

Subsystem: Glycolysis / Gluconeogenesis